A KEGG organism pathway
Organism: Rhodospirillum rubrum F11 (Prokaryotes > Bacteria > Alphaproteobacteria > Rhodospirillum) (part 8 of 8)
Projected from a reference pathway through KEGG orthologs, so not all of it need apply to this organism.

[Further reactions]
L-Glutamate 5-semialdehyde <=> L-Glutamate. L-Glutamate 5-semialdehyde + NAD+ + H2O <=> L-Glutamate + NADH + H+ (R00245, EC 1.2.1.88). Catalysed by RHH-type transcriptional regulator, proline utilization regulon repressor / proline dehydrogenase / delta 1-pyrroline-5-carboxylate dehydrogenase: F11_03360.
3'-Phosphoadenylyl sulfate <=> Adenylyl sulfate. 3'-Phosphoadenylyl sulfate + H2O <=> Adenylyl sulfate + Orthophosphate (R00508, EC 3.1.3.7). Catalysed by 3'(2'), 5'-bisphosphate nucleotidase: F11_02275.
sn-Glycerol 3-phosphate <=> Glycerone phosphate. sn-Glycerol 3-phosphate + NAD+ <=> Glycerone phosphate + NADH + H+ (R00842, EC 1.1.1.94). Catalysed by glycerol-3-phosphate dehydrogenase (NAD(P)+): gpsA (F11_18280).
sn-Glycerol 3-phosphate <=> Glycerone phosphate. sn-Glycerol 3-phosphate + NADP+ <=> Glycerone phosphate + NADPH + H+ (R00844, EC 1.1.1.94). Catalysed by glycerol-3-phosphate dehydrogenase (NAD(P)+): gpsA.
sn-Glycerol 3-phosphate <=> Glycerol. ATP + Glycerol <=> ADP + sn-Glycerol 3-phosphate (R00847, EC 2.7.1.30). Catalysed by glycerol kinase: F11_10325, F11_17730.
sn-Glycerol 3-phosphate <=> Glycerone phosphate. sn-Glycerol 3-phosphate + FAD <=> Glycerone phosphate + FADH2 (R00848, EC 1.1.5.3). Catalysed by glycerol-3-phosphate dehydrogenase: F11_07790.
sn-Glycerol 3-phosphate <=> 1-Acyl-sn-glycerol 3-phosphate. Acyl phosphate + sn-Glycerol 3-phosphate <=> 1-Acyl-sn-glycerol 3-phosphate + Orthophosphate (R12241, EC 2.3.1.275). Catalysed by acyl phosphate:glycerol-3-phosphate acyltransferase: F11_16350.
Phosphatidylethanolamine <=> Phosphatidate. Phosphatidylethanolamine + H2O <=> Ethanolamine + Phosphatidate (R02051, EC 3.1.4.4). Catalysed by phospholipase D1/2: F11_01010.
Ethanolamine <=> Acetaldehyde. Ethanolamine <=> Acetaldehyde + Ammonia (R00749, EC 4.3.1.7). Catalysed by ethanolamine ammonia-lyase large subunit: F11_05315; ethanolamine ammonia-lyase small subunit: F11_05310.
CDP-diacylglycerol <=> Phosphatidylglycerophosphate. CDP-diacylglycerol + sn-Glycerol 3-phosphate <=> CMP + Phosphatidylglycerophosphate (R01801, EC 2.7.8.5). Catalysed by CDP-diacylglycerol---glycerol-3-phosphate 3-phosphatidyltransferase: F11_11430.
Phosphatidylglycerophosphate <=> Phosphatidylglycerol. Phosphatidylglycerophosphate + H2O <=> Phosphatidylglycerol + Orthophosphate (R02029, EC 3.1.3.27). Catalysed by phosphatidylglycerophosphatase A: F11_09605.
CDP-diacylglycerol + Phosphatidylglycerol <=> Cardiolipin. Phosphatidylglycerol + CDP-diacylglycerol <=> Cardiolipin + CMP (R02030, EC 2.7.8.41). Catalysed by cardiolipin synthase (CMP-forming): F11_11155.
D-Glucose 6-phosphate <=> D-Glucose. ATP + D-Glucose <=> ADP + D-Glucose 6-phosphate (R00299, EC 2.7.1.2). Catalysed by glucokinase: F11_12770.
D-Glucose 6-phosphate <=> D-Fructose 6-phosphate (R00771, EC 5.3.1.9). Catalysed by glucose-6-phosphate isomerase: F11_15105.
D-Ornithine <=> 5-Amino-2-oxopentanoic acid. D-Ornithine + 2-Oxo acid <=> 5-Amino-2-oxopentanoic acid + D-Amino acid (R02459, EC 2.6.1.21). Catalysed by D-alanine transaminase: F11_08670.
Glutathione <=> Cys-Gly. Glutathione + H2O <=> Cys-Gly + L-Glutamate (R00494, EC 3.4.19.13). Catalysed by gamma-glutamyltranspeptidase / glutathione hydrolase: F11_01970, F11_06970, F11_12455.
Cys-Gly <=> Glycine + L-Cysteine. Cys-Gly + H2O <=> L-Cysteine + Glycine (R00899, EC 3.4.11.1). Catalysed by leucyl aminopeptidase: F11_00700, F11_02330, F11_11195.
Glutathione <=> (5-L-Glutamyl)-L-amino acid. Glutathione + L-Amino acid <=> Cys-Gly + (5-L-Glutamyl)-L-amino acid (R01262, EC 2.3.2.2). Catalysed by gamma-glutamyltranspeptidase / glutathione hydrolase: F11_01970, F11_06970, F11_12455.
Glutathione <=> R-S-Glutathione. RX + Glutathione <=> Halide + R-S-Glutathione (R03522, EC 2.5.1.18). Catalysed by glutathione S-transferase: F11_00115, F11_16355, F11_16760, F11_18800.
R-S-Glutathione <=> R-S-Cysteinylglycine. R-S-Glutathione + H2O <=> R-S-Cysteinylglycine + L-Glutamate (R03916, EC 2.3.2.2). Catalysed by gamma-glutamyltranspeptidase / glutathione hydrolase: F11_01970, F11_06970, F11_12455.
R-S-Cysteinylglycine <=> S-Substituted L-cysteine. R-S-Cysteinylglycine + H2O <=> S-Substituted L-cysteine + Glycine (R04951, EC 3.4.11.1). Catalysed by leucyl aminopeptidase: F11_00700, F11_02330, F11_11195.
Glutathione disulfide <=> Glutathione. 2 Glutathione + NADP+ <=> Glutathione disulfide + NADPH + H+ (R00115, EC 1.8.1.7). Catalysed by glutathione reductase (NADPH): F11_03495.
Glutathione <=> 5-Oxoproline + Cys-Gly. Glutathione <=> Cys-Gly + 5-Oxoproline (R11861, EC 4.3.2.7). Catalysed by glutathione-specific gamma-glutamylcyclotransferase: F11_14245, F11_16695.
Glutathione disulfide <=> Glutathione. Hydrogen peroxide + 2 Glutathione <=> Glutathione disulfide + 2 H2O (R00274, EC 1.11.1.9). Catalysed by glutathione peroxidase: F11_00105, F11_09575.
Glutathione disulfide <=> Glutathione. 2 Glutathione + ROOH <=> Glutathione disulfide + H2O + ROH (R12578, EC 1.11.1.27). Catalysed by glutaredoxin/glutathione-dependent peroxiredoxin: F11_15660.
Peptide <=> L-Proline. Peptide + H2O <=> L-Proline + Peptide (R00135, EC 3.4.11.5). Catalysed by proline iminopeptidase: F11_00425.
L-Asparagine <=> L-Aspartate. L-Asparagine + H2O <=> L-Aspartate + Ammonia (R00485, EC 3.5.1.1). Catalysed by L-asparaginase: F11_19080.
L-Asparagine <=> L-Aspartate. ATP + L-Aspartate + L-Glutamine + H2O <=> AMP + Diphosphate + L-Asparagine + L-Glutamate (R00578, EC 6.3.5.4). Catalysed by asparagine synthase (glutamine-hydrolysing): F11_01155, F11_04225, F11_04415, F11_06610, F11_07545, F11_07660, F11_10220, F11_15055, F11_15510, F11_15990.
ITP <=> IMP. ITP + H2O <=> IMP + Diphosphate (R00720, EC 3.6.1.66). Catalysed by XTP/dITP diphosphohydrolase: F11_18625; nucleoside triphosphate diphosphatase: F11_08710.
ITP <=> IDP. ATP + IDP <=> ADP + ITP (R00722, EC 2.7.4.6). Catalysed by nucleoside-diphosphate kinase: ndk.
Ethanol <=> Acetaldehyde. Ethanol + NADP+ <=> Acetaldehyde + NADPH + H+ (R00746, EC 1.1.1.2). Catalysed by alcohol dehydrogenase (NADP+): F11_07765.
Ethanol <=> Acetaldehyde. Ethanol + NAD+ <=> Acetaldehyde + NADH + H+ (R00754, EC 1.1.1.1). Catalysed by S-(hydroxymethyl)glutathione dehydrogenase / alcohol dehydrogenase: F11_17450; alcohol dehydrogenase: F11_04795.
D-Ribose <=> D-Ribose 5-phosphate. ATP + D-Ribose <=> ADP + D-Ribose 5-phosphate (R01051, EC 2.7.1.15). Catalysed by ribokinase: F11_11810.
ADP-ribose <=> D-Ribose 5-phosphate. ADP-ribose + H2O <=> AMP + D-Ribose 5-phosphate (R01054, EC 3.6.1.13, 3.6.1.-). Catalysed by ADP-ribose diphosphatase: F11_07870.
O-Acetyl-L-homoserine <=> L-Homocysteine. O-Acetyl-L-homoserine + Hydrogen sulfide <=> L-Homocysteine + Acetate (R01287, EC 2.5.1.49). Catalysed by O-acetylhomoserine (thiol)-lyase: F11_03970, F11_04020, F11_09440, F11_10670.
Acyl-[acyl-carrier protein] <=> trans-2,3-Dehydroacyl-[acyl-carrier protein]. Acyl-[acyl-carrier protein] + NADP+ <=> trans-2,3-Dehydroacyl-[acyl-carrier protein] + NADPH + H+ (R01404, EC 1.3.1.10). Catalysed by enoyl-[acyl-carrier protein] reductase I: F11_13485, F11_16520.
5-Methylcytosine <=> Thymine. 5-Methylcytosine + H2O <=> Thymine + Ammonia (R01411, EC 3.5.4.1). Catalysed by cytosine/creatinine deaminase: F11_14305.
Cob(I)alamin <=> Cobamide coenzyme. ATP + Cob(I)alamin <=> Triphosphate + Cobamide coenzyme (R01492, EC 2.5.1.17). Catalysed by cob(I)alamin adenosyltransferase: F11_15760; cob(I)alamin adenosyltransferase: F11_17260.
Deoxycytidine <=> dCMP. dCMP + H2O <=> Deoxycytidine + Orthophosphate (R01664, EC 3.1.3.5, 3.1.3.89). Catalysed by 5'/3'-nucleotidase: surE; 5'-nucleotidase: F11_01130; 5'-nucleotidase / UDP-sugar diphosphatase: F11_12755.
Butanoic acid <=> Butanoyl-CoA. Butanoyl-CoA + Acetate <=> Butanoic acid + Acetyl-CoA (R01179, EC 2.8.3.8). Catalysed by acetate CoA/acetoacetate CoA-transferase alpha subunit: F11_07145, F11_07605; acetate CoA/acetoacetate CoA-transferase beta subunit: F11_07140, F11_07600.
Pyridoxal <=> Pyridoxine. Pyridoxine + NADP+ <=> Pyridoxal + NADPH + H+ (R01708, EC 1.1.1.65). Catalysed by pyridoxine 4-dehydrogenase: F11_18180.
Pyridoxal <=> Pyridoxamine. Pyridoxamine + H2O + Oxygen <=> Pyridoxal + Ammonia + Hydrogen peroxide (R01710, EC 1.4.3.5). Catalysed by pyridoxamine 5'-phosphate oxidase: F11_13500.
Pyridoxal <=> Pyridoxine. Pyridoxine + Oxygen <=> Pyridoxal + Hydrogen peroxide (R01711, EC 1.4.3.5). Catalysed by pyridoxamine 5'-phosphate oxidase: F11_13500.
(R)-S-Lactoylglutathione <=> (R)-Lactate. (R)-S-Lactoylglutathione + H2O <=> Glutathione + (R)-Lactate (R01736, EC 3.1.2.6). Catalysed by hydroxyacylglutathione hydrolase: F11_07855, F11_16755.
O-Acetyl-L-homoserine <=> L-Homoserine. Acetyl-CoA + L-Homoserine <=> CoA + O-Acetyl-L-homoserine (R01776, EC 2.3.1.31). Catalysed by homoserine O-acetyltransferase/O-succinyltransferase: metX.
Glutathionylspermidine <=> Spermidine + Glutathione. ATP + Glutathione + Spermidine <=> ADP + Orthophosphate + Glutathionylspermidine (R01917, EC 6.3.1.8). Catalysed by glutathionylspermidine amidase/synthetase: F11_19045.
Glutathionylspermidine <=> Spermidine + Glutathione. Glutathionylspermidine + H2O <=> Glutathione + Spermidine (R01918, EC 3.5.1.78). Catalysed by glutathionylspermidine amidase/synthetase: F11_19045.
O-Acetyl-L-homoserine <=> L-Homocysteine. O-Acetyl-L-homoserine + Thiosulfate + Thioredoxin + H+ <=> L-Homocysteine + Sulfite + Thioredoxin disulfide + Acetate (R02026). Catalysed by O-acetylhomoserine (thiol)-lyase: F11_03970, F11_04020, F11_09440, F11_10670.
Nicotinamide-beta-riboside <=> Nicotinamide D-ribonucleotide. Nicotinamide D-ribonucleotide + H2O <=> Nicotinamide-beta-riboside + Orthophosphate (R02323, EC 3.1.3.5). Catalysed by 5'/3'-nucleotidase: surE; 5'-nucleotidase / UDP-sugar diphosphatase: F11_12755.
Nicotinamide D-ribonucleotide <=> NAD+. NAD+ + H2O <=> AMP + Nicotinamide D-ribonucleotide (R00103, EC 3.6.1.22, 3.6.1.9). Catalysed by NAD+ diphosphatase: F11_01460; nucleoside triphosphate diphosphatase: F11_08710.
Nicotinamide D-ribonucleotide <=> NAD+. ATP + Nicotinamide D-ribonucleotide <=> Diphosphate + NAD+ (R00137, EC 2.7.7.18). Catalysed by nicotinate-nucleotide adenylyltransferase: F11_06400.
Nicotinamide D-ribonucleotide <=> Nicotinate D-ribonucleotide. Nicotinamide D-ribonucleotide + H2O <=> Nicotinate D-ribonucleotide + Ammonia (R02322, EC 3.5.1.42). Catalysed by nicotinamide-nucleotide amidase: F11_09610.
Propane-1-ol <=> Propanal. Propane-1-ol + NAD+ <=> Propanal + NADH + H+ (R02377, EC 1.1.1.202). Catalysed by 1-propanol dehydrogenase: F11_04665.
Deoxyuridine <=> dUMP. dUMP + H2O <=> Deoxyuridine + Orthophosphate (R02102, EC 3.1.3.5, 3.1.3.89). Catalysed by 5'/3'-nucleotidase: surE; 5'-nucleotidase: F11_01130; 5'-nucleotidase / UDP-sugar diphosphatase: F11_12755.
(R)-Lactaldehyde <=> Methylglyoxal. (R)-Lactaldehyde + NAD+ <=> Methylglyoxal + NADH + H+ (R02527, EC 1.1.1.79). Catalysed by glyoxylate/hydroxypyruvate reductase: F11_10290.
(R)-S-Lactoylglutathione <=> Methylglyoxal. (R)-S-Lactoylglutathione <=> Glutathione + Methylglyoxal (R02530, EC 4.4.1.5). Catalysed by lactoylglutathione lyase: F11_12670.
beta-D-Fructose 6-phosphate <=> alpha-D-Glucose 6-phosphate. alpha-D-Glucose 6-phosphate <=> beta-D-Fructose 6-phosphate (R02740, EC 5.3.1.9). Catalysed by glucose-6-phosphate isomerase: F11_15105.
2-Deoxy-D-ribose 5-phosphate <=> D-Glyceraldehyde 3-phosphate. 2-Deoxy-D-ribose 5-phosphate <=> D-Glyceraldehyde 3-phosphate + Acetaldehyde (R01066, EC 4.1.2.4). Catalysed by deoxyribose-phosphate aldolase: F11_11840.
2-Deoxy-D-ribose 5-phosphate <=> Deoxyribose. 2-Deoxy-D-ribose 5-phosphate + ADP <=> Deoxyribose + ATP (R02750, EC 2.7.1.15, 2.7.1.229). Catalysed by ribokinase: F11_11810.
3-Oxoacyl-[acyl-carrier protein] <=> (3R)-3-Hydroxyacyl-[acyl-carrier protein]. (3R)-3-Hydroxyacyl-[acyl-carrier protein] + NADP+ <=> 3-Oxoacyl-[acyl-carrier protein] + NADPH + H+ (R02767, EC 1.1.1.100). Catalysed by 3-oxoacyl-[acyl-carrier protein] reductase: F11_02130, F11_15450.
(3R)-3-Hydroxyacyl-[acyl-carrier protein] <=> trans-2,3-Dehydroacyl-[acyl-carrier protein]. (3R)-3-Hydroxyacyl-[acyl-carrier protein] <=> trans-2,3-Dehydroacyl-[acyl-carrier protein] + H2O (R10208, EC 4.2.1.59). Catalysed by 3-hydroxyacyl-[acyl-carrier-protein] dehydratase: fabZ.
UDP-N-acetylmuramoyl-L-alanine <=> UDP-N-acetylmuramoyl-L-alanyl-D-glutamate. ATP + UDP-N-acetylmuramoyl-L-alanine + D-Glutamate <=> ADP + Orthophosphate + UDP-N-acetylmuramoyl-L-alanyl-D-glutamate (R02783, EC 6.3.2.9). Catalysed by UDP-N-acetylmuramoylalanine--D-glutamate ligase: murD (F11_04905).
UDP-N-acetylmuramoyl-L-alanyl-gamma-D-glutamyl-L-lysine <=> UDPMurNAc(oyl-L-Ala-D-gamma-Glu-L-Lys-D-Ala-D-Ala). ATP + UDP-N-acetylmuramoyl-L-alanyl-gamma-D-glutamyl-L-lysine + D-Alanyl-D-alanine <=> ADP + Orthophosphate + UDPMurNAc(oyl-L-Ala-D-gamma-Glu-L-Lys-D-Ala-D-Ala) (R04573, EC 6.3.2.10). Catalysed by UDP-N-acetylmuramoyl-tripeptide--D-alanyl-D-alanine ligase: F11_04915.
UDPMurNAc(oyl-L-Ala-D-gamma-Glu-L-Lys-D-Ala-D-Ala) <=> MurAc(oyl-L-Ala-D-gamma-Glu-L-Lys-D-Ala-D-Ala)-diphospho-undecaprenol. UDPMurNAc(oyl-L-Ala-D-gamma-Glu-L-Lys-D-Ala-D-Ala) + di-trans,poly-cis-Undecaprenyl phosphate <=> UMP + MurAc(oyl-L-Ala-D-gamma-Glu-L-Lys-D-Ala-D-Ala)-diphospho-undecaprenol (R05629, EC 2.7.8.13). Catalysed by phospho-N-acetylmuramoyl-pentapeptide-transferase: mraY.
MurAc(oyl-L-Ala-D-gamma-Glu-L-Lys-D-Ala-D-Ala)-diphospho-undecaprenol <=> Undecaprenyl-diphospho-N-acetylmuramoyl-(N-acetylglucosamine)-L-alanyl-gamma-D-glutamyl-L-lysyl-D-alanyl-D-alanine. MurAc(oyl-L-Ala-D-gamma-Glu-L-Lys-D-Ala-D-Ala)-diphospho-undecaprenol + UDP-N-acetyl-alpha-D-glucosamine <=> Undecaprenyl-diphospho-N-acetylmuramoyl-(N-acetylglucosamine)-L-alanyl-gamma-D-glutamyl-L-lysyl-D-alanyl-D-alanine + UDP (R05662, EC 2.4.1.227). Catalysed by UDP-N-acetylglucosamine--N-acetylmuramyl-(pentapeptide) pyrophosphoryl-undecaprenol N-acetylglucosamine transferase: murG.
XTP <=> Xanthosine 5'-phosphate. XTP + H2O <=> Xanthosine 5'-phosphate + Diphosphate (R02720, EC 3.6.1.66). Catalysed by XTP/dITP diphosphohydrolase: F11_18625.
Pantetheine <=> Pantetheine 4'-phosphate. ATP + Pantetheine <=> ADP + Pantetheine 4'-phosphate (R02971, EC 2.7.1.33). Catalysed by type III pantothenate kinase: F11_08105.
Reduced coenzyme F420 <=> Coenzyme F420. Coenzyme F420 + Hydrogen <=> Reduced coenzyme F420 (R03025, EC 1.12.98.1). Catalysed by coenzyme F420 hydrogenase subunit beta: F11_04830.
UDP-N-acetylmuramoyl-L-alanine <=> UDP-N-acetylmuramate. ATP + UDP-N-acetylmuramate + L-Alanine <=> ADP + Orthophosphate + UDP-N-acetylmuramoyl-L-alanine (R03193, EC 6.3.2.8). Catalysed by UDP-N-acetylmuramate--alanine ligase: murC (F11_04890).
2',3'-Cyclic AMP <=> 3'-AMP. 2',3'-Cyclic AMP + H2O <=> 3'-AMP (R03537, EC 3.1.4.16). Catalysed by 2',3'-cyclic-nucleotide 2'-phosphodiesterase: F11_05590.
3'-AMP <=> Adenosine. 3'-AMP + H2O <=> Adenosine + Orthophosphate (R01562, EC 3.1.3.6). Catalysed by 5'/3'-nucleotidase: surE.
2',3'-Cyclic UMP <=> 3'-UMP. 2',3'-Cyclic UMP + H2O <=> 3'-UMP (R03538, EC 3.1.4.16). Catalysed by 2',3'-cyclic-nucleotide 2'-phosphodiesterase: F11_05590.
3'-UMP <=> Uridine. 3'-UMP + H2O <=> Uridine + Orthophosphate (R01877, EC 3.1.3.6). Catalysed by 5'/3'-nucleotidase: surE.
Carbamate <=> Carbamoyl phosphate. ATP + Carbamate <=> ADP + Carbamoyl phosphate (R01395, EC 6.3.5.5). Catalysed by carbamoyl-phosphate synthase large subunit: carB; carbamoyl-phosphate synthase small subunit: F11_14790.
D-Allose 6-phosphate <=> D-Allulose 6-phosphate (R09030, EC 5.3.1.6). Catalysed by ribose 5-phosphate isomerase B: F11_06900, F11_07020, F11_09400.
L-Selenocysteine <=> L-Alanine + Hydrogen selenide. L-Selenocysteine + Reduced acceptor <=> Hydrogen selenide + L-Alanine + Acceptor (R03599, EC 4.4.1.16). Catalysed by cysteine desulfurase / selenocysteine lyase: F11_13200.
Phylloquinone <=> Phylloquinol. Phylloquinone + NADH + H+ <=> Phylloquinol + NAD+ (R03816, EC 1.6.5.2). Catalysed by NAD(P)H dehydrogenase (quinone): F11_08820, F11_15710; NAD(P)H dehydrogenase (quinone): F11_01905.
Glutaminyl-tRNA <=> L-Glutamyl-tRNA(Gln). Glutaminyl-tRNA + L-Glutamate + Orthophosphate + ADP <=> L-Glutamyl-tRNA(Gln) + L-Glutamine + ATP + H2O (R03905, EC 6.3.5.7). Catalysed by aspartyl-tRNA(Asn)/glutamyl-tRNA(Gln) amidotransferase subunit A: F11_16270; aspartyl-tRNA(Asn)/glutamyl-tRNA(Gln) amidotransferase subunit B: F11_16265; aspartyl-tRNA(Asn)/glutamyl-tRNA(Gln) amidotransferase subunit C: F11_16275.
2',3'-Cyclic CMP <=> 3'-CMP. 2',3'-Cyclic CMP + H2O <=> 3'-CMP (R03929, EC 3.1.4.16). Catalysed by 2',3'-cyclic-nucleotide 2'-phosphodiesterase: F11_05590.
3'-CMP <=> Cytidine. 3'-CMP + H2O <=> Cytidine + Orthophosphate (R02370, EC 3.1.3.6). Catalysed by 5'/3'-nucleotidase: surE.
3-Hydroxyisovaleryl-CoA <=> 3-Methylcrotonyl-CoA. 3-Hydroxyisovaleryl-CoA <=> 3-Methylcrotonyl-CoA + H2O (R04137, EC 4.2.1.17). Catalysed by enoyl-CoA hydratase: F11_19440.
(2S,3S)-3-Hydroxy-2-methylbutanoyl-CoA <=> 2-Methylbut-2-enoyl-CoA. (2S,3S)-3-Hydroxy-2-methylbutanoyl-CoA <=> 2-Methylbut-2-enoyl-CoA + H2O (R04204, EC 4.2.1.17). Catalysed by enoyl-CoA hydratase: F11_19440.
O-1-Alk-1-enyl-2-acyl-sn-glycero-3-phosphoethanolamine <=> 2-Acyl-1-(1-alkenyl)-sn-glycero-3-phosphate. O-1-Alk-1-enyl-2-acyl-sn-glycero-3-phosphoethanolamine + H2O <=> 2-Acyl-1-(1-alkenyl)-sn-glycero-3-phosphate + Ethanolamine (R07385, EC 3.1.4.4). Catalysed by phospholipase D1/2: F11_01010.
Se-Methyl-L-selenocysteine <=> Methaneselenol. Se-Methyl-L-selenocysteine + H2O <=> Pyruvate + Ammonia + Methaneselenol (R09366, EC 4.4.1.1). Catalysed by cystathionine gamma-lyase: F11_04030.
L-Selenocystathionine <=> Selenohomocysteine. L-Selenocystathionine + H2O <=> Selenohomocysteine + Ammonia + Pyruvate (R04941, EC 4.4.1.13). Catalysed by cysteine-S-conjugate beta-lyase: F11_08320.
Selenohomocysteine <=> L-Selenomethionine. Selenohomocysteine + 5-Methyltetrahydropteroyltri-L-glutamate <=> L-Selenomethionine + Tetrahydropteroyltri-L-glutamate (R09365, EC 2.1.1.13, 2.1.1.14). Catalysed by 5-methyltetrahydrofolate--homocysteine methyltransferase: F11_07900; 5-methyltetrahydropteroyltriglutamate--homocysteine methyltransferase: F11_08845.
L-Selenomethionine <=> Methaneselenol. L-Selenomethionine + H2O <=> Methaneselenol + Ammonia + 2-Oxobutanoate (R04770, EC 4.4.1.1). Catalysed by cystathionine gamma-lyase: F11_04030.
L-Selenomethionine <=> Selenomethionyl-tRNA(Met). ATP + L-Selenomethionine + tRNA(Met) <=> AMP + Diphosphate + Selenomethionyl-tRNA(Met) (R04773, EC 6.1.1.10). Catalysed by methionyl-tRNA synthetase: F11_08765.
2',3'-Cyclic GMP <=> Guanosine 3'-phosphate. 2',3'-Cyclic GMP + H2O <=> Guanosine 3'-phosphate (R05135, EC 3.1.4.16). Catalysed by 2',3'-cyclic-nucleotide 2'-phosphodiesterase: F11_05590.
Guanosine 3'-phosphate <=> Guanosine. Guanosine 3'-phosphate + H2O <=> Guanosine + Orthophosphate (R02148, EC 3.1.3.6). Catalysed by 5'/3'-nucleotidase: surE.
trans-3-Chloroallyl aldehyde <=> trans-3-Chloro-2-propene-1-ol. trans-3-Chloro-2-propene-1-ol + NAD+ <=> trans-3-Chloroallyl aldehyde + NADH + H+ (R05233, EC 1.1.1.1). Catalysed by S-(hydroxymethyl)glutathione dehydrogenase / alcohol dehydrogenase: F11_17450; alcohol dehydrogenase: F11_04795.
cis-3-Chloroallyl aldehyde <=> cis-3-Chloro-2-propene-1-ol. cis-3-Chloro-2-propene-1-ol + NAD+ <=> cis-3-Chloroallyl aldehyde + NADH + H+ (R05234, EC 1.1.1.1). Catalysed by S-(hydroxymethyl)glutathione dehydrogenase / alcohol dehydrogenase: F11_17450; alcohol dehydrogenase: F11_04795.
Biuret <=> Urea-1-carboxylate. Biuret + H2O <=> Urea-1-carboxylate + Ammonia (R05563, EC 3.5.1.84). Catalysed by biuret amidohydrolase: F11_15420.
Cobalt-precorrin 3 <=> Cobalt-precorrin 4. Cobalt-precorrin 3 + S-Adenosyl-L-methionine <=> Cobalt-precorrin 4 + S-Adenosyl-L-homocysteine (R05809, EC 2.1.1.131). Catalysed by precorrin-3B C17-methyltransferase / cobalt-factor III methyltransferase: F11_15310.
L-Allothreonine <=> Glycine. L-Allothreonine <=> Glycine + Acetaldehyde (R06171, EC 4.1.2.48). Catalysed by threonine aldolase: F11_11570.
Chlorophyll b <=> Chlorophyllide b. Chlorophyllide b + Phytyl diphosphate <=> Chlorophyll b + Diphosphate (R09067, EC 2.5.1.62). Catalysed by chlorophyll/bacteriochlorophyll a synthase: F11_03215.
Linamarin <=> Acetone cyanohydrin. Linamarin + H2O <=> Acetone cyanohydrin + beta-D-Glucose (R10040, EC 3.2.1.21). Catalysed by beta-glucosidase: F11_16900.
(S)-2-Aminobutanoate <=> 2-Oxobutanoate. (S)-2-Aminobutanoate + 2-Oxoglutarate <=> 2-Oxobutanoate + L-Glutamate (R10991, EC 2.6.1.42). Catalysed by branched-chain amino acid aminotransferase: F11_01515, F11_02605, F11_05830, F11_11440.
(S)-2-Aminobutanoate <=> gamma-L-Glutamyl-L-2-aminobutyrate. ATP + L-Glutamate + (S)-2-Aminobutanoate <=> ADP + Orthophosphate + gamma-L-Glutamyl-L-2-aminobutyrate (R10993, EC 6.3.2.2). Catalysed by glutamate---cysteine ligase: F11_02920.
gamma-L-Glutamyl-L-2-aminobutyrate <=> Ophthalmate. ATP + gamma-L-Glutamyl-L-2-aminobutyrate + Glycine <=> ADP + Orthophosphate + Ophthalmate (R10994, EC 6.3.2.3). Catalysed by glutathione synthase: F11_18875.
Oxamate <=> Oxalate. Oxamate + H2O <=> Oxalate + Ammonia (R11617, EC 3.5.1.126). Catalysed by oxamate amidohydrolase: F11_17005.
Acyl-[acyl-carrier protein] <=> Acyl phosphate. Acyl-[acyl-carrier protein] + Orthophosphate <=> Acyl phosphate + Acyl-carrier protein (R12240, EC 2.3.1.274). Catalysed by phosphate acyltransferase: F11_08585.
Daidzin <=> Daidzein. Daidzin + H2O <=> Daidzein + beta-D-Glucose (R13051, EC 3.2.1.21). Catalysed by beta-glucosidase: F11_16900.
Acyl-[acyl-carrier protein] + Malonyl-[acyl-carrier protein] <=> 3-Oxoacyl-[acyl-carrier protein] + CO2 + Acyl-carrier protein (R02768, EC 2.3.1.179). Catalysed by 3-oxoacyl-[acyl-carrier-protein] synthase II: F11_02140.
Magnesium protoporphyrin monomethyl ester + S-Adenosyl-L-methionine + H2O <=> 13(1)-Hydroxy-magnesium-protoporphyrin IX 13-monomethyl ester + 5'-Deoxyadenosine + L-Methionine (R06268, EC 1.21.98.3). Catalysed by anaerobic magnesium-protoporphyrin IX monomethyl ester cyclase: F11_18165.
13(1)-Hydroxy-magnesium-protoporphyrin IX 13-monomethyl ester + S-Adenosyl-L-methionine <=> 13(1)-Oxo-magnesium-protoporphyrin IX 13-monomethyl ester + 5'-Deoxyadenosine + L-Methionine (R06269, EC 1.21.98.3). Catalysed by anaerobic magnesium-protoporphyrin IX monomethyl ester cyclase: F11_18165.
13(1)-Oxo-magnesium-protoporphyrin IX 13-monomethyl ester + S-Adenosyl-L-methionine <=> Divinylprotochlorophyllide + 5'-Deoxyadenosine + L-Methionine (R06270, EC 1.21.98.3). Catalysed by anaerobic magnesium-protoporphyrin IX monomethyl ester cyclase: F11_18165.

[Other genes on the map]
F11_17080: cbb3-type cytochrome c oxidase subunit I [K00404; EC 7.1.1.9]
F11_17075: cytochrome C oxidase, mono-heme subunit/FixO [K00405]
F11_17065: cytochrome c oxidase cbb3-type, subunit III [K00406]
F11_17070: hypothetical protein [K00407]
F11_01850: cytochrome b/b6-like protein [K00410, K00412]
F11_01855: ubiquinol-cytochrome c reductase, iron-sulfur subunit [K00411; EC 7.1.1.8]
F11_06175: ubiquinol-cytochrome c reductase, iron-sulfur subunit [K00411; EC 7.1.1.8]
F11_01845: cytochrome c1 [K00413]
F11_11640: ATPase, E1-E2 type [K01535; EC 7.1.2.1]
F11_16625: F0F1 ATP synthase subunit A [K02108]
F11_16610: H+-transporting two-sector ATPase, subunit B/B' [K02109]
F11_16615: H+-transporting two-sector ATPase, subunit B/B' [K02109]
F11_16620: H+-transporting two-sector ATPase, subunit C [K02110]
F11_06335: ATP synthase F1, subunit alpha [K02111; EC 7.1.2.2, 7.2.2.1]
F11_06345: F0F1 ATP synthase subunit beta [K02112; EC 7.1.2.2, 7.2.2.1]
F11_06330: F0F1 ATP synthase subunit delta [K02113]
F11_06350: H+-transporting two-sector ATPase subunit delta/epsilon [K02114]
F11_06340: F0F1 ATP synthase subunit gamma [K02115]
F11_11475: glycosyl transferase family protein [K02849; EC 2.4.99.25]
F11_06640: membrane-bound tetraheme cytochrome TorC/YecK [K03532]
F11_06645: cytoplasmic chaperone TorD [K03533]
F11_04925: peptidoglycan glycosyltransferase [K03587; EC 3.4.16.4]
F11_00140: monofunctional biosynthetic peptidoglycan transglycosylase [K03814; EC 2.4.99.28]
F11_11060: penicillin-binding protein 1A [K05366; EC 2.4.99.28, 3.4.16.4]
F11_12945: penicillin-binding protein 1A [K05366; EC 2.4.99.28, 3.4.16.4]
F11_17390: penicillin-binding protein 1A [K05366; EC 2.4.99.28, 3.4.16.4]
F11_00535: penicillin-binding protein 1C [K05367; EC 2.4.99.28]
F11_02430: penicillin-binding protein 2 [K05515; EC 3.4.16.4]
F11_08780: serine-type D-Ala-D-Ala carboxypeptidase [K07258; EC 3.4.16.4]
F11_00670: D-alanyl-D-alanine carboxypeptidase/D-alanyl-D-alanine-endopeptidase [K07259; EC 3.4.16.4, 3.4.21.-]
F11_05255: cytochrome c, class I [K08738]

The pathway described above: Metabolic pathways - Rhodospirillum rubrum F11
KEGG pathway rrf01100

[Modules complete in this genome]
Valine/isoleucine biosynthesis, pyruvate => valine / 2-oxobutanoate => isoleucine (M00019)
Serine biosynthesis, glycerate-3P => serine (M00020)
Cysteine biosynthesis, serine => cysteine (M00021)
Shikimate pathway, phosphoenolpyruvate + erythrose-4P => chorismate (M00022)
Tryptophan biosynthesis, chorismate => tryptophan (M00023)
Histidine biosynthesis, PRPP => histidine (M00026)
Ornithine biosynthesis, glutamate => ornithine (M00028)
De novo purine biosynthesis, PRPP + glutamine => IMP (M00048)
Adenine ribonucleotide biosynthesis, IMP => ADP,ATP (M00049)
Guanine ribonucleotide biosynthesis, IMP => GDP,GTP (M00050)
Pyrimidine ribonucleotide biosynthesis, UMP => UDP/UTP,CDP/CTP (M00052)
Cytochrome c oxidase, cbb3-type (M00156)
Polyamine biosynthesis, arginine => ornithine => putrescine (M00134)
Deoxyribonucleotide biosynthesis, ADP/GDP/CDP/UDP => dATP/dGTP/dCTP/dUTP (M00053)
beta-Oxidation, acyl-CoA synthesis (M00086)
ADP-LDmanHep biosynthesis, sedoheptulose-7P => ADP-LDmanHep (M00064)
Cysteine biosynthesis, homocysteine + serine => cysteine (M00338)
Histidine degradation, histidine => N-formiminoglutamate => glutamate (M00045)
NADH:quinone oxidoreductase, prokaryotes (M00144)
Succinate dehydrogenase, prokaryotes (M00149)
Citrate cycle, first carbon oxidation, oxaloacetate => 2-oxoglutarate (M00010)
Citrate cycle, second carbon oxidation, 2-oxoglutarate => oxaloacetate (M00011)
Glycolysis, core module involving three-carbon compounds (M00002)
Gluconeogenesis, oxaloacetate => fructose-6P (M00003)
PRPP biosynthesis, ribose-5P => PRPP (M00005)
Glycolysis (Embden-Meyerhof pathway), glucose => pyruvate (M00001)
NAD biosynthesis, aspartate => quinolinate => NAD (M00115)
Glutathione biosynthesis, glutamate => glutathione (M00118)
Pantothenate biosynthesis, valine/L-aspartate => pantothenate (M00119)
Pentose phosphate pathway, non-oxidative phase, fructose-6P => ribose-5P (M00007)
Citrate cycle (TCA cycle, Krebs cycle) (M00009)
Proline biosynthesis, glutamate => proline (M00015)
Lysine biosynthesis, succinyl-DAP pathway, aspartate => lysine (M00016)
Threonine biosynthesis, aspartate => homoserine => threonine (M00018)
Coenzyme A biosynthesis, pantothenate => CoA (M00120)
Cobalamin biosynthesis, cobyrinate a,c-diamide => cobalamin (M00122)
Lycopene biosynthesis, geranylgeranyl-PP => lycopene (M00097)
Propanoyl-CoA metabolism, propanoyl-CoA => succinyl-CoA (M00741)
Cytochrome bc1 complex respiratory unit (M00151)
UDP-Glc biosynthesis, Glc => UDP-Glc (M00549)
Glycine cleavage system (M00621)
Trehalose biosynthesis, D-glucose-1P => trehalose (M00565)
Isoleucine biosynthesis, threonine => 2-oxobutanoate => isoleucine (M00570)
F-type ATPase, prokaryotes and chloroplasts (M00157)
Phosphate acetyltransferase-acetate kinase pathway, acetyl-CoA => acetate (M00579)
Leucine biosynthesis, 2-oxoisovalerate => 2-oxoisocaproate (M00432)
Fatty acid biosynthesis, initiation (M00082)
Fatty acid biosynthesis, elongation (M00083)
Pyruvate oxidation, pyruvate => acetyl-CoA (M00307)
Phosphatidylethanolamine (PE) biosynthesis, PA => PS => PE (M00093)
Reductive pentose phosphate cycle (Calvin cycle) (M00165)
CAM (Crassulacean acid metabolism), light (M00169)
Nitrogen fixation, nitrogen => ammonia (M00175)
Arginine biosynthesis, ornithine => arginine (M00844)
Glycogen biosynthesis, glucose-1P => glycogen/starch (M00854)
Lipoic acid biosynthesis, plants and bacteria, octanoyl-ACP => dihydrolipoyl-E2/H (M00881)
Molybdenum cofactor biosynthesis, GTP => molybdenum cofactor (M00880)
Pyrimidine deoxyribonucleotide biosynthesis, UDP => dTTP (M00938)
Proline degradation, proline => glutamate (M00970)
UDP-GlcNAc biosynthesis, prokaryotes, Fru-6P => UDP-GlcNAc (M00909)
UDP-MurNAc biosynthesis, Fru-6P => UDP-MurNAc (M00995)
GDP-L-Fuc biosynthesis, GDP-Man => GDP-L-Fuc (M01016)
Spirilloxanthin biosynthesis, bacteria, lycopene => spirilloxanthin (M01039)
UDP-GlcA/GalA biosynthesis, UDP-Glc => UDP-GlcA => UDP-GalA (M00999)
Ornithine-ammonia cycle (M00978)
Methylcitrate cycle (M00982)

[Related pathways]
Glycolysis / Gluconeogenesis; Citrate cycle (TCA cycle); Pentose phosphate pathway; Pentose and glucuronate interconversions; Fructose and mannose metabolism; Galactose metabolism; Ascorbate and aldarate metabolism; Fatty acid biosynthesis; Fatty acid degradation; Ubiquinone and other terpenoid-quinone biosynthesis; Oxidative phosphorylation; Arginine biosynthesis; Purine metabolism; Pyrimidine metabolism; Alanine, aspartate and glutamate metabolism; Glycine, serine and threonine metabolism; Monobactam biosynthesis; Cysteine and methionine metabolism; Valine, leucine and isoleucine degradation; Valine, leucine and isoleucine biosynthesis; Lysine biosynthesis; Lysine degradation; Penicillin and cephalosporin biosynthesis; Arginine and proline metabolism; Carbapenem biosynthesis; Histidine metabolism; Tyrosine metabolism; Phenylalanine metabolism; Benzoate degradation; Tryptophan metabolism; Phenylalanine, tyrosine and tryptophan biosynthesis; Novobiocin biosynthesis; beta-Alanine metabolism; Taurine and hypotaurine metabolism; Phosphonate and phosphinate metabolism; Selenocompound metabolism; Cyanoamino acid metabolism; D-Amino acid metabolism; Glutathione metabolism; Starch and sucrose metabolism; Amino sugar and nucleotide sugar metabolism; Streptomycin biosynthesis; Lipopolysaccharide biosynthesis; O-Antigen nucleotide sugar biosynthesis; Exopolysaccharide biosynthesis; Peptidoglycan biosynthesis; Teichoic acid biosynthesis; Glycerolipid metabolism; Inositol phosphate metabolism; Glycerophospholipid metabolism; alpha-Linolenic acid metabolism; Pyruvate metabolism; Toluene degradation; Chloroalkane and chloroalkene degradation; Naphthalene degradation; Aminobenzoate degradation; Glyoxylate and dicarboxylate metabolism; Nitrotoluene degradation; Propanoate metabolism; Styrene degradation; Butanoate metabolism; C5-Branched dibasic acid metabolism; One carbon pool by folate; Methane metabolism; Carbon fixation by Calvin cycle; Other carbon fixation pathways; Thiamine metabolism; Riboflavin metabolism; Vitamin B6 metabolism; Nicotinate and nicotinamide metabolism; Pantothenate and CoA biosynthesis; Biotin metabolism; Lipoic acid metabolism; Folate biosynthesis; Porphyrin metabolism; Terpenoid backbone biosynthesis; Carotenoid biosynthesis; Pinene, camphor and geraniol degradation; Sesquiterpenoid and triterpenoid biosynthesis; Nitrogen metabolism; Sulfur metabolism; Degradation of flavonoids; Biosynthesis of various plant secondary metabolites; Biosynthesis of unsaturated fatty acids
